iMM904 (areias03/tmCOM): Glutamate metabolism
Organism: Saccharomyces cerevisiae S288C
17 reactions and 18 genes.

1. phosphoglucosamine mutase (PGAMT), EC 5.4.2.10
   D Glucosamine 1 phosphate ⇌ D Glucosamine 6 phosphate  (cytosol)
   Genes: PCM1 [YEL058W]

2. glucosamine 6 phosphate deaminase (G6PDA), EC 3.5.99.6
   D Glucosamine 6 phosphate + H2O → D Fructose 6 phosphate + Ammonium  (cytosol)

3. N acetylglucosamine 6 phosphate synthase (ACGAM6PS), EC 2.3.1.4
   D Glucosamine 6 phosphate + Acetyl CoA ⇌ N Acetyl D glucosamine 6 phosphate + H + CoA  (cytosol)
   Genes: GNA1 [YFL017C]

4. phosphoacetylglucosamine mutase (ACGAMPM), EC 5.4.2.3
   N Acetyl D glucosamine 6 phosphate ⇌ N Acetyl D glucosamine 1 phosphate  (cytosol)
   Genes: PCM1 [YEL058W]

5. UDP N acetylglucosamine diphosphorylase (UDPACGLP), EC 2.7.7.23
   UTP + H + N Acetyl D glucosamine 1 phosphate ⇌ Diphosphate + UDP N acetyl D galactosamine  (cytosol)
   Genes: QRI1 [YDL103C]

6. chitin synthase (CHTNS), EC 2.4.1.16
   UDP N acetyl D galactosamine → Chitin monomer + H + UDP  (cytosol)
   Genes: CHS3 [YBR023C] or CHS2 [YBR038W] or CHS1 [YNL192W]

7. chitin deacetylase (CHTNDA), EC 3.5.1.41
   Chitin monomer + H2O → H + Acetate + Chitosan  (cytosol)
   Genes: CDA1 [YLR307W] or CDA2 [YLR308W]

8. D1 pyrroline 5 carboxylate dehydrogenase mitochondrial (PYR5CDm), EC 1.5.1.12
   NADP+ + L Glutamate 5 semialdehyde + H2O → L Glutamate + Nicotinamide adenine dinucleotide phosphate reduced + 2 H  (mitochondria)
   Genes: PUT2 [YHR037W]

9. 1 pyrroline 5 carboxylate dehydrogenase mitochondrial (P5CDm), EC 1.5.1.12
   NAD+ + 1 Pyrroline 5 carboxylate + 2 H2O → Nicotinamide adenine dinucleotide reduced + L Glutamate + H  (mitochondria)

10. Glutamate Decarboxylase (GLUDC), EC 4.1.1.15
   L Glutamate + H → CO2 + 4 Aminobutanoate  (cytosol)
   Genes: GAD1 [YMR250W]

11. 4 aminobutyrate transaminase (ABTA), EC 2.6.1.19
   2 Oxoglutarate + 4 Aminobutanoate → L Glutamate + Succinic semialdehyde  (cytosol)
   Genes: UGA1 [YGR019W]

12. glutamate dehydrogenase NAD (GLUDxi), EC 1.4.1.2
   L Glutamate + NAD+ + H2O → H + Ammonium + Nicotinamide adenine dinucleotide reduced + 2 Oxoglutarate  (cytosol)
   Genes: GDH2 [YDL215C]

13. glutamate dehydrogenase NADP (GLUDyi), EC 1.4.1.4
   H + Nicotinamide adenine dinucleotide phosphate reduced + Ammonium + 2 Oxoglutarate → L Glutamate + NADP+ + H2O  (cytosol)
   Genes: GDH3 [YAL062W] or GDH1 [YOR375C]

14. glutamate synthase NADH2 (GLUSx), EC 1.4.1.14
   H + L Glutamine + Nicotinamide adenine dinucleotide reduced + 2 Oxoglutarate → 2 L Glutamate + NAD+  (cytosol)
   Genes: GLT1 [YDL171C]

15. succinate semialdehyde dehydrogenase NADP (SSALy), EC 1.2.1.16
   NADP+ + H2O + Succinic semialdehyde → 2 H + Nicotinamide adenine dinucleotide phosphate reduced + Succinate  (cytosol)
   Genes: UGA2 [YBR006W]

16. glutathione peroxidase mitochondria (GTHPm), EC 1.11.1.9
   Hydrogen peroxide + 2 Reduced glutathione ⇌ Oxidized glutathione + 2 H2O  (mitochondria)
   Genes: GRX5 [YPL059W]

17. glutathione oxidoreductase (GTHOm), EC 1.8.1.7
   Oxidized glutathione + Nicotinamide adenine dinucleotide phosphate reduced + H → NADP+ + 2 Reduced glutathione  (mitochondria)
   Genes: GRX5 [YPL059W] and GLR1 [YPL091W]

Genes: PCM1, GAD1, CHS3, CHS2, CHS1, PUT2, CDA1, CDA2, GDH2, GDH3, GDH1, UGA1, UGA2, GRX5, GLR1, QRI1, GNA1, GLT1